Mada106 (Talon-Jost/SynCom): 3-hydroxy-4-methyl-anthranilate biosynthesis I
Organism: an organism or community that the file does not name
5 reactions and 1 gene.

1. L-tryptophan:oxygen 2,3-oxidoreductase (decyclizing), EC 1.13.11.11, 1.13.11.52
   O2 + L-Tryptophan => N-Formylkynurenine  (cytosol)
   Genes: gnl_DSMZ_unitig_0_quiver_consensus_1217103_1216294

2. 5-hydroxy-L-tryptophan:oxygen 2,3-dioxygenase (indole-decyclizing), EC 1.13.11.11, 1.13.11.52
   O2 + 5-Hydroxy-L-tryptophan => 5-Hydroxy-N-formylkynurenine  (cytosol)
   Genes: gnl_DSMZ_unitig_0_quiver_consensus_1217103_1216294

3. 5-hydroxytryptamine:oxygen 2,3-dioxygenase (indole-decyclizing), EC 1.13.11.11, 1.13.11.52
   O2 + Serotonin => Formyl-5-hydroxykynurenamine  (cytosol)
   Genes: gnl_DSMZ_unitig_0_quiver_consensus_1217103_1216294

4. melatonin:oxygen 2,3-dioxygenase (indole-decyclizing), EC 1.13.11.11, 1.13.11.52
   O2 + Melatonin => Formyl-N-acetyl-5-methoxykynurenamine  (cytosol)
   Genes: gnl_DSMZ_unitig_0_quiver_consensus_1217103_1216294

5. D-tryptophan:oxygen 2,3-oxidoreductase (decyclizing), EC 1.13.11.11, 1.13.11.52
   O2 + D-Tryptophan => N-Formyl-D-kynurenine  (cytosol)
   Genes: gnl_DSMZ_unitig_0_quiver_consensus_1217103_1216294